Cofactor and Prosthetic Group Biosynthesis in an organism or community that the file does not name
Subsystem of SRR9219895.asm1 (Gibbons-Lab/2021_microbiome_course_data), a genome-scale metabolic model of an organism or community that the file does not name. It holds 103 reactions and 77 genes.
The model file names no subsystems; reactions are grouped by the subsystem or pathway that their identifiers have in BiGG, VMH, KEGG or MetaCyc, so a group may be only a fragment of its pathway.

1. P-aminobenzoyl-glutamate hydrolase (4ABZGLUH)
   4-aminobenzoyl-glutamate + H2O <=> 4-Aminobenzoate + L-Glutamate  (cytosol)
   Genes: k141_26_44 and k141_55_3

2. Dihydrofolate synthase (DHFS), EC 6.3.2.12, 6.3.2.17
   ATP + Dihydropteroate + L-Glutamate => ADP + 7,8-Dihydrofolate + H+ + Phosphate  (cytosol)
   Genes: k141_73_2

3. Dihydrofolate reductase (DHFR), EC 1.5.1.3
   7,8-Dihydrofolate + H+ + NADPH <=> NADP+ + 5,6,7,8-Tetrahydrofolate  (cytosol)
   Genes: k141_137_10 or k141_33_63 or k141_33_64 or k141_98_15

4. Glutamyl-tRNA synthetase (GLUTRS), EC 6.1.1.17, 6.1.1.24
   ATP + L-Glutamate + TRNA (Glu) => AMP + L-Glutamyl-tRNA(Glu) + Diphosphate  (cytosol)
   Genes: k141_90_6

5. Glutamyl-tRNA reductase (GLUTRR), EC 1.2.1.70
   L-Glutamyl-tRNA(Glu) + H+ + NADPH => L-Glutamate 1-semialdehyde + NADP+ + TRNA (Glu)  (cytosol)

6. Glutamate-1-semialdehyde aminotransferase (G1SAT), EC 5.4.3.8
   L-Glutamate 1-semialdehyde <=> 5-Amino-4-oxopentanoate  (cytosol)

7. Porphobilinogen synthase (PPBNGS), EC 4.2.1.24
   2 5-Amino-4-oxopentanoate => 2 H2O + H+ + Porphobilinogen  (cytosol)

8. Hydroxymethylbilane synthase (HMBS), EC 2.5.1.61, 4.3.1.8
   H2O + 4 Porphobilinogen => Hydroxymethylbilane + 4 Ammonium  (cytosol)

9. Uroporphyrinogen-III synthase (UPP3S), EC 4.2.1.75
   Hydroxymethylbilane => H2O + Uroporphyrinogen III  (cytosol)

10. Uroporphyrinogen decarboxylase (uroporphyrinogen III) (UPPDC1), EC 4.1.1.37
   4 H+ + Uroporphyrinogen III => 4 CO2 + Coproporphyrinogen III  (cytosol)

11. Coproporphyrinogen oxidase (O2 required) (CPPPGO), EC 1.3.3.3
   Coproporphyrinogen III + 2 H+ + O2 => 2 CO2 + 2 H2O + Protoporphyrinogen IX  (cytosol)
   Genes: k141_54_11

12. Protoporphyrinogen oxidase (aerobic) (PPPGO), EC 1.3.3.4
   1.5 O2 + Protoporphyrinogen IX => 3 H2O + Protoporphyrin  (cytosol)
   Genes: k141_154_21

13. Ferrochelatase (FCLT), EC 4.99.1.1
   Fe2+ + Protoporphyrin => 2 H+ + Protoheme  (cytosol)

14. Oxygen Independent coproporphyrinogen-III oxidase (CPPPGO2), EC 1.3.98.3, 1.3.99.22
   2 S-Adenosyl-L-methionine + Coproporphyrinogen III => 2 CO2 + 2 5'-Deoxyadenosine + 2 L-Methionine + Protoporphyrinogen IX  (cytosol)
   Genes: k141_54_11

15. 5'-deoxyadenosine nuclosidase (5DOAN)
   5'-Deoxyadenosine + H2O => 5'-deoxyribose + Adenine  (cytosol)
   Genes: k141_154_30

16. GSEALD
   L-Glutamate 1-semialdehyde + H2O + NADP+ => L-Glutamate + 2 H+ + NADPH  (cytosol)

17. Pyridoxal 5-phosphate synthase (PYDXS), EC 4.3.3.6
   Glyceraldehyde 3-phosphate + L-Glutamine + D-Ribulose 5-phosphate <=> L-Glutamate + 3 H2O + H+ + Phosphate + Pyridoxal 5'-phosphate  (cytosol)

18. D-alanine transaminase (ALATA_D2)
   D-Alanine + Pyridoxal 5'-phosphate => Pyridoxamine 5'-phosphate + Pyruvate  (cytosol)
   Genes: k141_154_19

19. Hypothetical enyme (HYPOE), EC 3.1.3.74
   H2O + Pyridoxamine 5'-phosphate => Phosphate + Pyridoxamine  (cytosol)
   Genes: k141_131_47

20. Pyridoxamine kinase (PYDAMK), EC 2.7.1.35
   ATP + Pyridoxamine => ADP + H+ + Pyridoxamine 5'-phosphate  (cytosol)
   Genes: k141_33_137

21. 1-deoxy-D-xylulose 5-phosphate synthase (DXPS), EC 2.2.1.7
   Glyceraldehyde 3-phosphate + H+ + Pyruvate => CO2 + 1-deoxy-D-xylulose 5-phosphate  (cytosol)
   Genes: k141_115_18

22. 1-deoxy-D-xylulose reductoisomerase (DXPRIi), EC 1.1.1.267
   1-deoxy-D-xylulose 5-phosphate + H+ + NADPH => 2-C-methyl-D-erythritol 4-phosphate + NADP+  (cytosol)

23. Thiazole phosphate synthesis (THZPSN)
   ATP + L-Cysteine + 1-deoxy-D-xylulose 5-phosphate + L-Tyrosine => 4-Hydroxy-benzyl alcohol + 4-Methyl-5-(2-phosphoethyl)-thiazole + L-Alanine + AMP + CO2 + H2O + H+ + Diphosphate  (cytosol)
   Genes: k141_184_5 or k141_4_3 or (k141_184_5 and k141_34_14) or (k141_34_14 and k141_83_14)

24. Thiamine-phosphate diphosphorylase (TMPPP), EC 2.5.1.3
   2-Methyl-4-amino-5-hydroxymethylpyrimidine diphosphate + 4-Methyl-5-(2-phosphoethyl)-thiazole + H+ => Diphosphate + Thiamin monophosphate  (cytosol)
   Genes: k141_33_137

25. Alanine transaminase (ALATA_L2)
   L-Alanine + Pyridoxal 5'-phosphate => Pyridoxamine 5'-phosphate + Pyruvate  (cytosol)
   Genes: k141_154_19

26. Pyridoxal 5-phosphate phosphatase (PYDXPP), EC 3.1.3.74
   H2O + Pyridoxal 5'-phosphate => Phosphate + Pyridoxal  (cytosol)
   Genes: k141_125_5 or k141_131_47 or k141_161_3 or k141_171_78 or k141_95_48

27. Pyridoxal kinase (PYDXK), EC 2.7.1.35
   ATP + Pyridoxal => ADP + H+ + Pyridoxal 5'-phosphate  (cytosol)
   Genes: k141_33_137

28. 4-Hydroxy-L-threonine kinase (4HTHRK), EC 2.7.1
   4-Hydroxy-L-threonine + ATP => ADP + H+ + O-Phospho-4-hydroxy-L-threonine  (cytosol)
   Genes: k141_187_15

29. 4-amino-4-deoxychorismate synthase (ADCS), EC 2.6.1.85
   Chorismate + L-Glutamine => 4-amino-4-deoxychorismate + L-Glutamate  (cytosol)
   Genes: k141_145_22 or k141_145_23 or k141_190_4 or (k141_145_22 and k141_145_23)

30. 4-aminobenzoate synthase (ADCL), EC 4.1.3.38
   4-amino-4-deoxychorismate => 4-Aminobenzoate + H+ + Pyruvate  (cytosol)
   Genes: k141_145_22 or k141_39_1

31. 5-amino-6-(5-phosphoribosylamino)uracil reductase (APRAUR), EC 1.1.1.193
   5-Amino-6-(5'-phosphoribosylamino)uracil + H+ + NADPH => 5-Amino-6-(5'-phosphoribitylamino)uracil + NADP+  (cytosol)
   Genes: k141_131_44

32. Pyrimidine phosphatase (PMDPHT), EC 3.1.3.-, 3.1.3.104
   5-Amino-6-(5'-phosphoribitylamino)uracil + H2O => 4-(1-D-Ribitylamino)-5-aminouracil + Phosphate  (cytosol)
   Genes: k141_171_78

33. Riboflavin synthase (RBFSa), EC 2.5.1.78, 2.5.1.9
   4-(1-D-Ribitylamino)-5-aminouracil + 3,4-dihydroxy-2-butanone 4-phosphate => 6,7-Dimethyl-8-(1-D-ribityl)lumazine + 2 H2O + Phosphate  (cytosol)

34. Riboflavin synthase (RBFSb), EC 2.5.1.9
   2 6,7-Dimethyl-8-(1-D-ribityl)lumazine => 4-(1-D-Ribitylamino)-5-aminouracil + Riboflavin C17H20N4O6  (cytosol)

35. Flavin reductase (FLVR), EC 1.5.1.30, 1.5.1.41
   H+ + NADPH + Riboflavin C17H20N4O6 => NADP+ + Reduced riboflavin  (cytosol)
   Genes: k141_43_3

36. Riboflavin kinase (RBFK), EC 2.7.1.26
   ATP + Riboflavin C17H20N4O6 => ADP + FMN C17H19N4O9P + H+  (cytosol)
   Genes: k141_98_16

37. FMN adenylyltransferase (FMNAT), EC 2.7.7.2
   ATP + FMN C17H19N4O9P + H+ => FAD + Diphosphate  (cytosol)
   Genes: k141_98_16

38. FMN reductase (FMNRx), EC 1.5.1.-, 1.5.1.36, 1.5.1.39, 1.5.1.41, 1.5.1.42
   FMN C17H19N4O9P + H+ + NADH => Reduced FMN + NAD+  (cytosol)
   Genes: k141_145_8

39. Aspartate 1-decarboxylase (ASP1DC), EC 4.1.1.11, 4.1.1.15
   L-Aspartate + H+ => Beta-Alanine + CO2  (cytosol)
   Genes: k141_85_50

40. Pantothenate synthase (PANTS), EC 6.3.2.1
   Beta-Alanine + ATP + (R)-Pantoate => AMP + H+ + (R)-Pantothenate + Diphosphate  (cytosol)
   Genes: k141_33_78

41. Pantothenate kinase (PNTK), EC 2.7.1.33
   ATP + (R)-Pantothenate => D-4'-Phosphopantothenate + ADP + H+  (cytosol)
   Genes: k141_193_26

42. Phosphopantothenate-cysteine ligase (PPNCL2), EC 6.3.2.5
   D-4'-Phosphopantothenate + CTP + L-Cysteine => N-((R)-4-Phosphopantothenoyl)-L-cysteine + CMP + H+ + Diphosphate  (cytosol)
   Genes: k141_125_22

43. Phosphopantothenoylcysteine decarboxylase (PPCDC), EC 4.1.1.36
   N-((R)-4-Phosphopantothenoyl)-L-cysteine + H+ => CO2 + Pantetheine 4'-phosphate  (cytosol)
   Genes: k141_125_22

44. Pantetheine-phosphate adenylyltransferase (PTPATi), EC 2.7.7.3
   ATP + H+ + Pantetheine 4'-phosphate => Dephospho-CoA + Diphosphate  (cytosol)
   Genes: k141_190_37

45. Dephospho-CoA kinase (DPCOAK), EC 2.7.1.24
   ATP + Dephospho-CoA => ADP + CoA + H+  (cytosol)
   Genes: k141_119_49

46. L-aspartate oxidase (ASPO3)
   L-Aspartate + Ubiquinone-8 => H+ + Iminoaspartate + Ubiquinol-8  (cytosol)
   Genes: k141_131_39

47. Quinolinate synthase (QULNS), EC 2.5.1.72
   Dihydroxyacetone phosphate + Iminoaspartate => 2 H2O + Phosphate + Quinolinate  (cytosol)
   Genes: k141_131_41

48. Nicotinate-nucleotide diphosphorylase (carboxylating) (NNDPR), EC 2.4.2.19
   2 H+ + 5-Phospho-alpha-D-ribose 1-diphosphate + Quinolinate => CO2 + Nicotinate D-ribonucleotide + Diphosphate  (cytosol)
   Genes: k141_131_40

49. L-aspartate oxidase (ASPO4)
   L-Aspartate + Menaquinone 8 => H+ + Iminoaspartate + Menaquinol 8  (cytosol)
   Genes: k141_131_39

50. L-aspartate oxidase (ASPO5), EC 1.5.99
   L-Aspartate + Fumarate => H+ + Iminoaspartate + Succinate  (cytosol)
   Genes: k141_131_38 or k141_131_39

51. L-aspartate oxidase (ASPO6), EC 1.4.3.16
   L-Aspartate + O2 => Hydrogen peroxide + H+ + Iminoaspartate  (cytosol)
   Genes: k141_131_39

52. 4-(cytidine 5'-diphospho)-2-C-methyl-D-erythritol kinase (CDPMEK), EC 2.7.1.148
   4-(cytidine 5'-diphospho)-2-C-methyl-D-erythritol + ATP => 2-phospho-4-(cytidine 5'-diphospho)-2-C-methyl-D-erythritol + ADP + H+  (cytosol)
   Genes: k141_187_15

53. 2-C-methyl-D-erythritol 2,4-cyclodiphosphate synthase (MECDPS), EC 4.6.1.12
   2-phospho-4-(cytidine 5'-diphospho)-2-C-methyl-D-erythritol => 2-C-methyl-D-erythritol 2,4-cyclodiphosphate + CMP  (cytosol)

54. 3,4-Dihydroxy-2-butanone-4-phosphate synthase (DB4PS), EC 4.1.99.12
   D-Ribulose 5-phosphate => 3,4-dihydroxy-2-butanone 4-phosphate + Formate  (cytosol)

55. 1-hydroxy-2-methyl-2-(E)-butenyl 4-diphosphate reductase (dmpp) (DMPPS), EC 1.17.1.2
   1-hydroxy-2-methyl-2-(E)-butenyl 4-diphosphate + H+ + NADH => Dimethylallyl diphosphate + H2O + NAD+  (cytosol)
   Genes: k141_33_77

56. Dimethylallyltranstransferase (DMATT), EC 2.5.1.1
   Dimethylallyl diphosphate + Isopentenyl diphosphate => Geranyl diphosphate + Diphosphate  (cytosol)
   Genes: k141_132_36 or k141_87_17

57. Geranyltranstransferase (GRTT), EC 2.5.1.10
   Geranyl diphosphate + Isopentenyl diphosphate => Farnesyl diphosphate + Diphosphate  (cytosol)
   Genes: k141_132_36 or k141_87_17 or k141_98_28

58. Octaprenyl pyrophosphate synthase (OCTDPS), EC 2.5.1.90
   Farnesyl diphosphate + 5 Isopentenyl diphosphate => All-trans-Octaprenyl diphosphate + 5 Diphosphate  (cytosol)
   Genes: k141_87_17

59. 1,4-dihydroxy-2-naphthoate octaprenyltransferase (DHNAOT4), EC 2.5.1.74
   1,4-Dihydroxy-2-naphthoate + H+ + All-trans-Octaprenyl diphosphate => 2-Demethylmenaquinol 8 + CO2 + Diphosphate  (cytosol)
   Genes: k141_85_68

60. S-adenosylmethione:2-demthylmenaquinole methyltransferase (menaquinone 8) (AMMQLT8), EC 2.1.1.163
   2-Demethylmenaquinol 8 + S-Adenosyl-L-methionine => S-Adenosyl-L-homocysteine + H+ + Menaquinol 8  (cytosol)

61. Hydroxybenzoate octaprenyltransferase (HBZOPT), EC 2.5.1.39
   4-Hydroxybenzoate + All-trans-Octaprenyl diphosphate => 3-Octaprenyl-4-hydroxybenzoate + Diphosphate  (cytosol)

62. Octaprenyl-hydroxybenzoate decarboxylase (OPHBDC), EC 4.1.1.98
   3-Octaprenyl-4-hydroxybenzoate + H+ => 2-Octaprenylphenol + CO2  (cytosol)
   Genes: k141_85_68

63. 2-Octaprenylphenol hydroxylase (OPHHX)
   2-Octaprenylphenol + 0.5 O2 => 2-Octaprenyl-6-hydroxyphenol  (cytosol)
   Genes: k141_69_54

64. Undecaprenyl diphosphate synthase (UDCPDPS), EC 2.5.1.31
   Farnesyl diphosphate + 8 Isopentenyl diphosphate + H+ => 8 Diphosphate + Undecaprenyl diphosphate  (cytosol)
   Genes: k141_98_28 or (k141_87_17 and k141_98_28)

65. Isopentenyl-diphosphate D-isomerase (IPDDI), EC 5.3.3.2
   Isopentenyl diphosphate <=> Dimethylallyl diphosphate  (cytosol)
   Genes: k141_85_19

66. Erythrose 4-phosphate dehydrogenase (E4PD), EC 1.2.1.72
   D-Erythrose 4-phosphate + H2O + NAD+ <=> 4-Phospho-D-erythronate + 2 H+ + NADH  (cytosol)
   Genes: k141_110_13

67. GDP diphosphokinase (GDPDPK), EC 2.7.6.5
   ATP + GDP => AMP + H+ + Guanosine 3',5'-bis(diphosphate)  (cytosol)
   Genes: k141_171_38 or k141_6_28

68. Guanosine-3',5'-bis(diphosphate) 3'-diphosphatase (PPGPPDP), EC 3.1.7.2
   H2O + Guanosine 3',5'-bis(diphosphate) => GDP + Diphosphate  (cytosol)
   Genes: k141_171_38 or k141_6_28

69. Glutathione oxidoreductase (GTHOr), EC 1.8.1.7
   Oxidized glutathione + H+ + NADPH <=> 2 Reduced glutathione + NADP+  (cytosol)
   Genes: k141_144_5 or k141_33_16

70. Glutathione hydralase (periplasmic) (GTHRDHpp), EC 3.4.19.13
   Reduced glutathione + H2O => Cys Gly + L-Glutamate  (periplasm)

71. GTP cyclohydrolase I (GTPCI), EC 3.5.4.16
   GTP + H2O => 2-Amino-4-hydroxy-6-(erythro-1,2,3-trihydroxypropyl)dihydropteridine triphosphate + Formate + H+  (cytosol)

72. Dihydroneopterin triphosphate pyrophosphatase (DNTPPA), EC 3.6.1.67
   2-Amino-4-hydroxy-6-(erythro-1,2,3-trihydroxypropyl)dihydropteridine triphosphate + H2O => Dihydroneopterin monophosphate + H+ + Diphosphate  (cytosol)
   Genes: k141_154_32 or k141_17_20 or k141_28_1 or k141_33_80

73. Dihydroneopterin monophosphate dephosphorylase (DNMPPA), EC 3.6.1.-
   Dihydroneopterin monophosphate + H2O => Dihydroneopterin + Phosphate  (cytosol)
   Genes: k141_17_20 or k141_28_1 or k141_33_80

74. GTP diphosphokinase (GTPDPK), EC 2.7.6.5
   ATP + GTP => AMP + Guanosine 3'-diphosphate 5'-triphosphate + H+  (cytosol)
   Genes: k141_171_38 or k141_6_28

75. Guanosine 3'-diphosphate 5'-triphosphate 3'-diphosphatase (GDPTPDP), EC 3.1.7.2
   Guanosine 3'-diphosphate 5'-triphosphate + H2O => GTP + Diphosphate  (cytosol)
   Genes: k141_6_28

76. Hydroxymethylpyrimidine kinase (ATP) (HMPK1), EC 2.7.1.49
   4-Amino-5-hydroxymethyl-2-methylpyrimidine + ATP => 4-Amino-2-methyl-5-phosphomethylpyrimidine + ADP + H+  (cytosol)
   Genes: k141_102_3 or k141_33_137

77. Phosphomethylpyrimidine kinase (PMPK), EC 2.7.4.7
   4-Amino-2-methyl-5-phosphomethylpyrimidine + ATP => 2-Methyl-4-amino-5-hydroxymethylpyrimidine diphosphate + ADP  (cytosol)
   Genes: k141_102_3 or k141_110_24 or k141_33_137

78. 2-Methyl-4-amino-5-hydroxymethylpyrimidine diphosphatase (2MAHMP)
   2-Methyl-4-amino-5-hydroxymethylpyrimidine diphosphate + H2O => 4-Amino-2-methyl-5-phosphomethylpyrimidine + H+ + Phosphate  (cytosol)
   Genes: k141_161_3 or k141_171_78 or k141_95_48

79. Isochorismate synthase (ICHORS), EC 5.4.4.2
   Chorismate <=> Isochorismate  (cytosol)

80. Isochorismatase (ICHORT), EC 3.3.2.1
   H2O + Isochorismate => 2,3-Dihydro-2,3-dihydroxybenzoate + Pyruvate  (cytosol)

81. 2,3-dihydro-2,3-dihydroxybenzoate dehydrogenase (DHBD), EC 1.3.1.28
   2,3-Dihydro-2,3-dihydroxybenzoate + NAD+ <=> 2,3-Dihydroxybenzoate + H+ + NADH  (cytosol)
   Genes: k141_118_43 or k141_95_66

82. 1-hydroxy-2-methyl-2-(E)-butenyl 4-diphosphate reductase (ipdp) (IPDPS), EC 1.17.1.2
   1-hydroxy-2-methyl-2-(E)-butenyl 4-diphosphate + H+ + NADH => H2O + Isopentenyl diphosphate + NAD+  (cytosol)
   Genes: k141_33_77

83. Lipoate-ATP adenylate transferase (LIPATPT), EC 2.7.7.63, 6.3.1.20
   ATP + Lipoate + H+ => Lipoyl-AMP + Diphosphate  (cytosol)
   Genes: k141_33_55

84. Lipoyl-adenylate protein ligase (LIPAMPL)
   Lipoyl-AMP => AMP + Lipoate (protein bound)  (cytosol)
   Genes: k141_132_12 or k141_33_55

85. L threonine kinase (LTHRK), EC 2.7.1.177
   ATP + L-Threonine => ADP + H+ + L-Threonine O-3-phosphate  (cytosol)
   Genes: k141_187_35

86. L threonine phosphate decarboxylase (THRPDC), EC 4.1.1.81
   H+ + L-Threonine O-3-phosphate => D-1-Aminopropan-2-ol O-phosphate + CO2  (cytosol)
   Genes: k141_154_12

87. 3-methyl-2-oxobutanoate hydroxymethyltransferase (MOHMT), EC 2.1.2.11
   3-Methyl-2-oxobutanoate + H2O + 5,10-Methylenetetrahydrofolate => 2-Dehydropantoate + 5,6,7,8-Tetrahydrofolate  (cytosol)

88. 2-dehydropantoate 2-reductase (DPR), EC 1.1.1.169
   2-Dehydropantoate + H+ + NADPH => NADP+ + (R)-Pantoate  (cytosol)
   Genes: k141_26_49

89. NAD diphosphatase (NADDP), EC 3.6.1.22, 3.6.1.9
   H2O + NAD+ => AMP + 2 H+ + NMN  (cytosol)
   Genes: k141_114_20

90. Nicotinamide-nucleotide adenylyltransferase (NMNAT), EC 2.7.7.1, 2.7.7.18
   ATP + H+ + NMN => NAD+ + Diphosphate  (cytosol)
   Genes: k141_118_30

91. NMN nucleosidase (NMNN), EC 3.2.2.14
   H2O + NMN => H+ + Nicotinamide + Alpha-D-Ribose 5-phosphate  (cytosol)
   Genes: k141_110_4

92. Nicotinamidase (NNAM), EC 3.5.1.19
   H2O + Nicotinamide => Nicotinate + Ammonium  (cytosol)
   Genes: k141_154_29 or k141_171_35

93. Nicotinic acid mononucleotide pyrophosphorylase (NAMNPP), EC 6.3.4.21
   ATP + H2O + Nicotinate + 5-Phospho-alpha-D-ribose 1-diphosphate => ADP + Nicotinate D-ribonucleotide + Phosphate + Diphosphate  (cytosol)
   Genes: k141_28_9

94. NAD kinase (NADK), EC 2.7.1.23
   ATP + NAD+ => ADP + H+ + NADP+  (cytosol)
   Genes: k141_171_39

95. NAD nucleosidase (NADN), EC 3.2.2.5, 3.2.2.6, 3.5.1.-
   H2O + NAD+ => ADPribose + H+ + Nicotinamide  (cytosol)

96. NAD synthase (nh3) (NADS1), EC 6.3.1.5, 6.3.5.1
   ATP + Deamino-NAD+ + Ammonium => AMP + H+ + NAD+ + Diphosphate  (cytosol)
   Genes: k141_28_10

97. PNCDC, EC 4.1.1.30
   H+ + N-Pantothenoylcysteine => CO2 + Pantetheine  (cytosol)
   Genes: k141_193_26

98. O-succinylbenzoate-CoA synthase (SUCBZS), EC 4.2.1.113
   2-Succinyl-6-hydroxy-2,4-cyclohexadiene-1-carboxylate => H2O + O-Succinylbenzoate  (cytosol)

99. O-succinylbenzoate-CoA ligase (SUCBZL), EC 6.2.1.26
   ATP + CoA + O-Succinylbenzoate => AMP + Diphosphate + O-Succinylbenzoyl-CoA  (cytosol)
   Genes: k141_132_5

100. Naphthoate synthase (NPHS), EC 4.1.3.36
   O-Succinylbenzoyl-CoA => CoA + 1,4-Dihydroxy-2-naphthoate  (cytosol)

101. Thiamin pyrophosphatase (TDP), EC 3.6.1.-, 3.6.1.15
   H2O + Thiamine diphosphate => H+ + Phosphate + Thiamin monophosphate  (cytosol)
   Genes: k141_131_47 or k141_86_24

102. Pyridoxine 5-phosphate phosphatase (PDXPP), EC 3.1.3.74
   H2O + Pyridoxine 5'-phosphate => Phosphate + Pyridoxine  (cytosol)
   Genes: k141_125_5 or k141_131_47

103. Pyridoxine kinase (PYDXNK), EC 2.7.1.35
   ATP + Pyridoxine => ADP + H+ + Pyridoxine 5'-phosphate  (cytosol)
   Genes: k141_33_137